A KEGG organism pathway
Organism: Thermobifida halotolerans (Prokaryotes > Bacteria > Actinomycetota > Thermobifida) (part 1 of 3)
The steps and any description are KEGG's general ones. This genome's genes are matched to them by orthology.

[Reaction sequence 1]
(1) L-Glutamate <=> L-Glutamyl-tRNA(Glu). tRNA(Glu) + L-Glutamate + ATP <=> L-Glutamyl-tRNA(Glu) + Diphosphate + AMP (R05578, EC 6.1.1.17). Catalysed by glutamyl-tRNA synthetase: NI17_000030.
(2) L-Glutamyl-tRNA(Glu) <=> (S)-4-Amino-5-oxopentanoate. L-Glutamyl-tRNA(Glu) + NADPH + H+ <=> (S)-4-Amino-5-oxopentanoate + tRNA(Glu) + NADP+ (R04109, EC 1.2.1.70). Catalysed by glutamyl-tRNA reductase: NI17_016730.
(3) (S)-4-Amino-5-oxopentanoate <=> 5-Aminolevulinate. 5-Aminolevulinate <=> (S)-4-Amino-5-oxopentanoate (R02272, EC 5.4.3.8). Catalysed by glutamate-1-semialdehyde 2,1-aminomutase: hemL (NI17_016695).
(4) 5-Aminolevulinate <=> Porphobilinogen. 2 5-Aminolevulinate <=> Porphobilinogen + 2 H2O (R00036, EC 4.2.1.24). Catalysed by porphobilinogen synthase: hemB (NI17_016715).
(5) Porphobilinogen <=> Hydroxymethylbilane. 4 Porphobilinogen + H2O <=> Hydroxymethylbilane + 4 Ammonia (R00084, EC 2.5.1.61). Catalysed by hydroxymethylbilane synthase: hemC (NI17_016725), hemC (NI17_021325).
(6) Hydroxymethylbilane <=> Uroporphyrinogen III. Hydroxymethylbilane <=> Uroporphyrinogen III + H2O (R03165, EC 4.2.1.75). Catalysed by uroporphyrinogen-III synthase: NI17_007400; uroporphyrinogen III methyltransferase / synthase: NI17_016720.
(7) Uroporphyrinogen III <=> Coproporphyrinogen III. Uroporphyrinogen III <=> Coproporphyrinogen III + 4 CO2 (R03197, EC 4.1.1.37). Catalysed by uroporphyrinogen decarboxylase: hemE (NI17_011630).
(8) Coproporphyrinogen III <=> Protoporphyrinogen IX. Coproporphyrinogen III + 2 S-Adenosyl-L-methionine <=> Protoporphyrinogen IX + 2 CO2 + 2 L-Methionine + 2 5'-Deoxyadenosine (R06895, EC 1.3.98.3). Catalysed by oxygen-independent coproporphyrinogen III oxidase: NI17_000755.
(9) Protoporphyrinogen IX <=> Protoporphyrin. Protoporphyrinogen IX + 3 Oxygen <=> Protoporphyrin + 3 Hydrogen peroxide (R03222, EC 1.3.3.4). Catalysed by protoporphyrinogen/coproporphyrinogen III oxidase: hemG (NI17_011620). Alternatively: Protoporphyrinogen IX + 3 Quinone <=> Protoporphyrin + 3 Hydroquinone (R09489, EC 1.3.5.3). Catalysed by menaquinone-dependent protoporphyrinogen oxidase: NI17_019250.
(10) Protoporphyrin <=> Heme. Protoporphyrin + Fe2+ <=> Heme + 2 H+ (R00310, EC 4.98.1.1). Catalysed by protoporphyrin/coproporphyrin ferrochelatase: NI17_011920.

[Reaction sequence 2]
(1) Pyruvate <=> (S)-2-Acetolactate. (S)-2-Acetolactate + CO2 <=> 2 Pyruvate (R00226, EC 2.2.1.6). Catalysed by acetolactate synthase I/II/III large subunit: NI17_005005, NI17_013855, NI17_023890; acetolactate synthase I/III small subunit: ilvN (NI17_023895).
(2) (S)-2-Acetolactate <=> 3-Hydroxy-3-methyl-2-oxobutanoic acid (R05071, EC 1.1.1.86). Catalysed by ketol-acid reductoisomerase: ilvC (NI17_023900).
(3) 3-Hydroxy-3-methyl-2-oxobutanoic acid <=> (R)-2,3-Dihydroxy-3-methylbutanoate. (R)-2,3-Dihydroxy-3-methylbutanoate + NADP+ <=> 3-Hydroxy-3-methyl-2-oxobutanoic acid + NADPH + H+ (R04440, EC 1.1.1.86). Catalysed by ketol-acid reductoisomerase: ilvC.
- Alternative to steps 2-3: (S)-2-Acetolactate => (R)-2,3-Dihydroxy-3-methylbutanoate. (R)-2,3-Dihydroxy-3-methylbutanoate + NADP+ <=> (S)-2-Acetolactate + NADPH + H+ (R04439, EC 1.1.1.86). Catalysed by ketol-acid reductoisomerase: ilvC.
(4) (R)-2,3-Dihydroxy-3-methylbutanoate <=> 3-Methyl-2-oxobutanoic acid. (R)-2,3-Dihydroxy-3-methylbutanoate <=> 3-Methyl-2-oxobutanoic acid + H2O (R04441, EC 4.2.1.9). Catalysed by dihydroxy-acid dehydratase: ilvD (NI17_013720).
(5) 3-Methyl-2-oxobutanoic acid <=> L-Valine. L-Valine + 2-Oxoglutarate <=> 3-Methyl-2-oxobutanoic acid + L-Glutamate (R01214, EC 2.6.1.42). Catalysed by branched-chain amino acid aminotransferase: NI17_012970, NI17_023915.
(6) New starting compound: 2-Oxobutanoate <=> (S)-2-Aceto-2-hydroxybutanoate. Pyruvate + 2-Oxobutanoate <=> (S)-2-Aceto-2-hydroxybutanoate + CO2 (R08648, EC 2.2.1.6). Catalysed by acetolactate synthase I/II/III large subunit: NI17_005005, NI17_013855, NI17_023890; acetolactate synthase I/III small subunit: ilvN.
(7) (S)-2-Aceto-2-hydroxybutanoate <=> (R)-3-Hydroxy-3-methyl-2-oxopentanoate (R05069, EC 1.1.1.86). Catalysed by ketol-acid reductoisomerase: ilvC.
(8) (R)-3-Hydroxy-3-methyl-2-oxopentanoate <=> (R)-2,3-Dihydroxy-3-methylpentanoate. (R)-2,3-Dihydroxy-3-methylpentanoate + NADP+ <=> (R)-3-Hydroxy-3-methyl-2-oxopentanoate + NADPH + H+ (R05068, EC 1.1.1.86). Catalysed by ketol-acid reductoisomerase: ilvC.
(9) (R)-2,3-Dihydroxy-3-methylpentanoate <=> (S)-3-Methyl-2-oxopentanoic acid. (R)-2,3-Dihydroxy-3-methylpentanoate <=> (S)-3-Methyl-2-oxopentanoic acid + H2O (R05070, EC 4.2.1.9). Catalysed by dihydroxy-acid dehydratase: ilvD.
(10) (S)-3-Methyl-2-oxopentanoic acid <=> L-Isoleucine. L-Isoleucine + 2-Oxoglutarate <=> (S)-3-Methyl-2-oxopentanoic acid + L-Glutamate (R02199, EC 2.6.1.42). Catalysed by branched-chain amino acid aminotransferase: NI17_012970, NI17_023915.

[Reaction sequence 3]
(1) 5-Phospho-alpha-D-ribose 1-diphosphate <=> 1-(5-Phospho-D-ribosyl)-ATP. 1-(5-Phospho-D-ribosyl)-ATP + Diphosphate <=> ATP + 5-Phospho-alpha-D-ribose 1-diphosphate (R01071, EC 2.4.2.17). Catalysed by ATP phosphoribosyltransferase: NI17_021240.
(2) 1-(5-Phospho-D-ribosyl)-ATP <=> Phosphoribosyl-AMP. 1-(5-Phospho-D-ribosyl)-ATP + H2O <=> Phosphoribosyl-AMP + Diphosphate (R04035, EC 3.6.1.31). Catalysed by phosphoribosyl-ATP pyrophosphohydrolase: NI17_021245.
(3) Phosphoribosyl-AMP <=> 5-(5-Phospho-D-ribosylaminoformimino)-1-(5-phosphoribosyl)-imidazole-4-carboxamide. Phosphoribosyl-AMP + H2O <=> 5-(5-Phospho-D-ribosylaminoformimino)-1-(5-phosphoribosyl)-imidazole-4-carboxamide (R04037, EC 3.5.4.19). Catalysed by phosphoribosyl-AMP cyclohydrolase: hisI (NI17_003265).
(4) 5-(5-Phospho-D-ribosylaminoformimino)-1-(5-phosphoribosyl)-imidazole-4-carboxamide <=> N-(5'-Phospho-D-1'-ribulosylformimino)-5-amino-1-(5''-phospho-D-ribosyl)-4-imidazolecarboxamide (R04640, EC 5.3.1.16). Catalysed by phosphoribosyl isomerase A: priA (NI17_003240).
(5) N-(5'-Phospho-D-1'-ribulosylformimino)-5-amino-1-(5''-phospho-D-ribosyl)-4-imidazolecarboxamide <=> D-erythro-1-(Imidazol-4-yl)glycerol 3-phosphate. N-(5'-Phospho-D-1'-ribulosylformimino)-5-amino-1-(5''-phospho-D-ribosyl)-4-imidazolecarboxamide + L-Glutamine <=> D-erythro-1-(Imidazol-4-yl)glycerol 3-phosphate + 1-(5'-Phosphoribosyl)-5-amino-4-imidazolecarboxamide + L-Glutamate (R04558, EC 4.3.2.10). Catalysed by imidazole glycerol-phosphate synthase subunit HisF: hisF (NI17_003245); imidazole glycerol-phosphate synthase subunit HisH: hisH (NI17_003235).
(6) D-erythro-1-(Imidazol-4-yl)glycerol 3-phosphate <=> 3-(Imidazol-4-yl)-2-oxopropyl phosphate. D-erythro-1-(Imidazol-4-yl)glycerol 3-phosphate <=> 3-(Imidazol-4-yl)-2-oxopropyl phosphate + H2O (R03457, EC 4.2.1.19). Catalysed by imidazoleglycerol-phosphate dehydratase: hisB (NI17_003225).
(7) 3-(Imidazol-4-yl)-2-oxopropyl phosphate <=> L-Histidinol phosphate. L-Histidinol phosphate + 2-Oxoglutarate <=> 3-(Imidazol-4-yl)-2-oxopropyl phosphate + L-Glutamate (R03243, EC 2.6.1.9). Catalysed by histidinol-phosphate aminotransferase: NI17_003220, NI17_013790, hisC (NI17_018785).
(8) L-Histidinol phosphate <=> L-Histidinol. L-Histidinol phosphate + H2O <=> L-Histidinol + Orthophosphate (R03013, EC 3.1.3.15). Catalysed by histidinol-phosphatase: hisN (NI17_023495).
(9) L-Histidinol <=> L-Histidinal. L-Histidinol + NAD+ <=> L-Histidinal + NADH + H+ (R03012, EC 1.1.1.23). Catalysed by histidinol dehydrogenase: hisD (NI17_003215).
(10) L-Histidinal <=> L-Histidine. L-Histidinal + H2O + NAD+ <=> L-Histidine + NADH + H+ (R01163, EC 1.1.1.23). Catalysed by histidinol dehydrogenase: hisD.

[Reaction sequence 4]
(1) L-Glutamyl-tRNA(Glu) <=> (S)-4-Amino-5-oxopentanoate. Reaction R04109 (NI17_016730), as in step 2 of reaction sequence 1.
(2) (S)-4-Amino-5-oxopentanoate <=> 5-Aminolevulinate. Reaction R02272 (hemL), as in step 3 of reaction sequence 1.
(3) 5-Aminolevulinate <=> Porphobilinogen. Reaction R00036 (hemB), as in step 4 of reaction sequence 1.
(4) Porphobilinogen <=> Hydroxymethylbilane. Reaction R00084 (hemC), as in step 5 of reaction sequence 1.
(5) Hydroxymethylbilane <=> Uroporphyrinogen III. Reaction R03165 (NI17_007400, NI17_016720), as in step 6 of reaction sequence 1.
(6) Uroporphyrinogen III <=> Precorrin 2. 2 S-Adenosyl-L-methionine + Uroporphyrinogen III <=> 2 S-Adenosyl-L-homocysteine + Precorrin 2 (R03194, EC 2.1.1.107). Catalysed by uroporphyrin-III C-methyltransferase / precorrin-2 dehydrogenase / sirohydrochlorin ferrochelatase: cobA (NI17_013780); uroporphyrinogen III methyltransferase / synthase: NI17_016720.
(7) Precorrin 2 <=> Sirohydrochlorin. Precorrin 2 + NAD+ <=> Sirohydrochlorin + NADH + H+ (R03947, EC 1.3.1.76). Catalysed by uroporphyrin-III C-methyltransferase / precorrin-2 dehydrogenase / sirohydrochlorin ferrochelatase: cobA.
(8) Sirohydrochlorin <=> Siroheme. Siroheme + 2 H+ <=> Fe2+ + Sirohydrochlorin (R02864, EC 4.99.1.4). Catalysed by uroporphyrin-III C-methyltransferase / precorrin-2 dehydrogenase / sirohydrochlorin ferrochelatase: cobA.

[Reaction sequence 5]
(1) Chorismate <=> Anthranilate. Chorismate + Ammonia <=> Anthranilate + Pyruvate + H2O (R00985, EC 4.1.3.27). Catalysed by anthranilate synthase: NI17_004635. Alternatively: Chorismate + L-Glutamine <=> Anthranilate + Pyruvate + L-Glutamate (R00986, EC 4.1.3.27). Catalysed by anthranilate synthase: NI17_004635.
(2) Anthranilate <=> N-(5-Phospho-D-ribosyl)anthranilate. N-(5-Phospho-D-ribosyl)anthranilate + Diphosphate <=> Anthranilate + 5-Phospho-alpha-D-ribose 1-diphosphate (R01073, EC 2.4.2.18). Catalysed by anthranilate phosphoribosyltransferase: trpD (NI17_002500), trpD (NI17_008215).
(3) N-(5-Phospho-D-ribosyl)anthranilate <=> 1-(2-Carboxyphenylamino)-1-deoxy-D-ribulose 5-phosphate (R03509, EC 5.3.1.24). Catalysed by phosphoribosyl isomerase A: priA.
(4) 1-(2-Carboxyphenylamino)-1-deoxy-D-ribulose 5-phosphate <=> Indoleglycerol phosphate. 1-(2-Carboxyphenylamino)-1-deoxy-D-ribulose 5-phosphate <=> Indoleglycerol phosphate + CO2 + H2O (R03508, EC 4.1.1.48). Catalysed by indole-3-glycerol phosphate synthase: trpC (NI17_003290), trpC (NI17_008255), NI17_008280.
(5) Indoleglycerol phosphate <=> L-Tryptophan. L-Serine + Indoleglycerol phosphate <=> L-Tryptophan + D-Glyceraldehyde 3-phosphate + H2O (R02722, EC 4.2.1.20). Catalysed by tryptophan synthase alpha chain: NI17_003300, NI17_008275; tryptophan synthase beta chain: trpB (NI17_003295).

[Reaction sequence 6]
(1) Acetyl-CoA + Oxaloacetate <=> Citrate. Citrate + CoA <=> Acetyl-CoA + H2O + Oxaloacetate (R00351, EC 2.3.3.1). Catalysed by citrate synthase: NI17_021635.
(2) Citrate <=> cis-Aconitate. Citrate <=> cis-Aconitate + H2O (R01325, EC 4.2.1.3). Catalysed by aconitate hydratase: NI17_011820.
(3) cis-Aconitate <=> Isocitrate. Isocitrate <=> cis-Aconitate + H2O (R01900, EC 4.2.1.3). Catalysed by aconitate hydratase: NI17_011820.
(4) Isocitrate <=> Glyoxylate. Isocitrate <=> Succinate + Glyoxylate (R00479, EC 4.1.3.1). Catalysed by isocitrate/methylisocitrate lyase: aceA (NI17_004580).
(5) Acetyl-CoA + Glyoxylate <=> (S)-Malate. (S)-Malate + CoA <=> Acetyl-CoA + H2O + Glyoxylate (R00472, EC 2.3.3.9). Catalysed by malate synthase: NI17_001205.
(6) (S)-Malate <=> Oxaloacetate. (S)-Malate + NAD+ <=> Oxaloacetate + NADH + H+ (R00342, EC 1.1.1.37). Catalysed by malate dehydrogenase: NI17_020635.

[Reaction sequence 7]
(1) L-Aspartate <=> 4-Phospho-L-aspartate. ATP + L-Aspartate <=> ADP + 4-Phospho-L-aspartate (R00480, EC 2.7.2.4). Catalysed by aspartate kinase: NI17_020320.
(2) 4-Phospho-L-aspartate <=> L-Aspartate 4-semialdehyde. L-Aspartate 4-semialdehyde + Orthophosphate + NADP+ <=> 4-Phospho-L-aspartate + NADPH + H+ (R02291, EC 1.2.1.11). Catalysed by aspartate-semialdehyde dehydrogenase: NI17_020315.
(3) L-Aspartate 4-semialdehyde <=> L-Homoserine. L-Homoserine + NAD+ <=> L-Aspartate 4-semialdehyde + NADH + H+ (R01773, EC 1.1.1.3). Catalysed by homoserine dehydrogenase: NI17_014990. Alternatively: L-Homoserine + NADP+ <=> L-Aspartate 4-semialdehyde + NADPH + H+ (R01775, EC 1.1.1.3). Catalysed by homoserine dehydrogenase: NI17_014990.
(4) L-Homoserine <=> O-Phospho-L-homoserine. ATP + L-Homoserine <=> ADP + O-Phospho-L-homoserine (R01771, EC 2.7.1.39). Catalysed by homoserine kinase: NI17_014980.
(5) O-Phospho-L-homoserine <=> L-Threonine. O-Phospho-L-homoserine + H2O <=> L-Threonine + Orthophosphate (R01466, EC 4.2.3.1). Catalysed by threonine synthase: NI17_014985, NI17_021510.

[Reaction sequence 8 (genes listed for only part of it)]
(1) Geranylgeranyl diphosphate <=> Prephytoene diphosphate. 2 Geranylgeranyl diphosphate <=> Diphosphate + Prephytoene diphosphate (R02065, EC 2.5.1.32). Catalysed by 15-cis-phytoene synthase: NI17_019580.
(2) Prephytoene diphosphate <=> 15-cis-Phytoene. Prephytoene diphosphate <=> Diphosphate + 15-cis-Phytoene (R04218, EC 2.5.1.32). Catalysed by 15-cis-phytoene synthase: NI17_019580.
(3) 15-cis-Phytoene <=> 15,9'-dicis-Phytofluene. Reaction R09653. No gene is listed for this step.
(4) 15,9'-dicis-Phytofluene <=> 9,15,9'-tricis-zeta-Carotene. Reaction R09654. No gene is listed for this step.
(5) 9,15,9'-tricis-zeta-Carotene <=> 9,9'-dicis-zeta-Carotene. Reaction R09655. No gene is listed for this step.
(6) 9,9'-dicis-zeta-Carotene <=> 7,9,9'-tricis-Neurosporene. Reaction R09656. No gene is listed for this step.
(7) 7,9,9'-tricis-Neurosporene <=> 7,9,7',9'-tetracis-Lycopene. Reaction R09658. No gene is listed for this step.
(8) 7,9,7',9'-tetracis-Lycopene <=> Lycopene. Reaction R07512. No gene is listed for this step.
(9) From the product of step 2: 15-cis-Phytoene <=> all-trans-Phytofluene. 15-cis-Phytoene + Acceptor <=> all-trans-Phytofluene + Reduced acceptor (R09692, EC 1.3.99.28, 1.3.99.29, 1.3.99.31). Catalysed by phytoene desaturase: crtI (NI17_019575).
(10) all-trans-Phytofluene <=> all-trans-zeta-Carotene. all-trans-Phytofluene + Acceptor <=> all-trans-zeta-Carotene + Reduced acceptor (R04787, EC 1.3.99.28, 1.3.99.29, 1.3.99.31). Catalysed by phytoene desaturase: crtI.
(11) all-trans-zeta-Carotene <=> all-trans-Neurosporene. all-trans-zeta-Carotene + Reduced acceptor + Oxygen <=> all-trans-Neurosporene + 2 H2O + Acceptor (R04798, EC 1.3.99.26, 1.3.99.28, 1.3.99.31). Catalysed by phytoene desaturase: crtI.
(12) all-trans-Neurosporene <=> Lycopene. all-trans-Neurosporene + Reduced acceptor + Oxygen <=> Lycopene + Acceptor + 2 H2O (R04800, EC 1.3.99.26, 1.3.99.31). Catalysed by phytoene desaturase: crtI.

[Reaction sequence 9]
(1) L-Valine <=> 3-Methyl-2-oxobutanoic acid. Reaction R01214 (NI17_012970, NI17_023915), as in step 5 of reaction sequence 2.
(2) 3-Methyl-2-oxobutanoic acid <=> 2-Dehydropantoate. 5,10-Methylenetetrahydrofolate + 3-Methyl-2-oxobutanoic acid + H2O <=> Tetrahydrofolate + 2-Dehydropantoate (R01226, EC 2.1.2.11). Catalysed by 3-methyl-2-oxobutanoate hydroxymethyltransferase: panB (NI17_002295).
(3) 2-Dehydropantoate <=> (R)-Pantoate. (R)-Pantoate + NADP+ <=> 2-Dehydropantoate + NADPH + H+ (R02472, EC 1.1.1.169). Catalysed by 2-dehydropantoate 2-reductase: NI17_011985.
(4) New starting compound: L-Aspartate <=> beta-Alanine. L-Aspartate <=> beta-Alanine + CO2 (R00489, EC 4.1.1.11). Catalysed by aspartate 1-decarboxylase: NI17_011405.
(5) (R)-Pantoate + beta-Alanine <=> Pantothenate. ATP + (R)-Pantoate + beta-Alanine <=> AMP + Diphosphate + Pantothenate (R02473, EC 6.3.2.1). Catalysed by pantoate--beta-alanine ligase: NI17_018260.

[Reaction sequence 10]
(1) 3-Methyl-2-oxobutanoic acid + Acetyl-CoA <=> alpha-Isopropylmalate. alpha-Isopropylmalate + CoA <=> Acetyl-CoA + 3-Methyl-2-oxobutanoic acid + H2O (R01213, EC 2.3.3.13). Catalysed by 2-isopropylmalate synthase: leuA (NI17_001385), NI17_008660, NI17_023920.
(2) alpha-Isopropylmalate <=> (2R,3S)-3-Isopropylmalate. alpha-Isopropylmalate <=> 2-Isopropylmaleate + H2O (R03968, EC 4.2.1.33). Catalysed by 3-isopropylmalate/(R)-2-methylmalate dehydratase large subunit: leuC (NI17_000060); 3-isopropylmalate/(R)-2-methylmalate dehydratase small subunit: leuD (NI17_000065). Then: (2R,3S)-3-Isopropylmalate <=> 2-Isopropylmaleate + H2O (R04001, EC 4.2.1.33). Catalysed by 3-isopropylmalate/(R)-2-methylmalate dehydratase large subunit: leuC; 3-isopropylmalate/(R)-2-methylmalate dehydratase small subunit: leuD.
(3) (2R,3S)-3-Isopropylmalate => 4-Methyl-2-oxopentanoate. (2R,3S)-3-Isopropylmalate + NAD+ <=> (2S)-2-Isopropyl-3-oxosuccinate + NADH + H+ (R04426, EC 1.1.1.85). Catalysed by 3-isopropylmalate dehydrogenase: NI17_023910. Then: 4-Methyl-2-oxopentanoate + CO2 <=> (2S)-2-Isopropyl-3-oxosuccinate (R01652). Non-enzymatic.

[Reaction sequence 11]
(1) Dimethylallyl diphosphate + Isopentenyl diphosphate <=> Geranyl diphosphate. Dimethylallyl diphosphate + Isopentenyl diphosphate <=> Diphosphate + Geranyl diphosphate (R01658, EC 2.5.1.1). Catalysed by geranylgeranyl diphosphate synthase, type I: NI17_002640.
(2) Geranyl diphosphate + Isopentenyl diphosphate <=> trans,trans-Farnesyl diphosphate. Geranyl diphosphate + Isopentenyl diphosphate <=> Diphosphate + trans,trans-Farnesyl diphosphate (R02003, EC 2.5.1.10). Catalysed by geranylgeranyl diphosphate synthase, type I: NI17_002640.
(3) trans,trans-Farnesyl diphosphate + Isopentenyl diphosphate <=> Geranylgeranyl diphosphate. trans,trans-Farnesyl diphosphate + Isopentenyl diphosphate <=> Diphosphate + Geranylgeranyl diphosphate (R02061, EC 2.5.1.29). Catalysed by geranylgeranyl diphosphate synthase, type I: NI17_002640.

[Reaction sequence 12 (genes listed for only part of it)]
(1) D-Glyceraldehyde 3-phosphate + Pyruvate <=> 1-Deoxy-D-xylulose 5-phosphate. Pyruvate + D-Glyceraldehyde 3-phosphate <=> 1-Deoxy-D-xylulose 5-phosphate + CO2 (R05636, EC 2.2.1.7). Catalysed by 1-deoxy-D-xylulose-5-phosphate synthase: NI17_011735.
(2) 1-Deoxy-D-xylulose 5-phosphate <=> 2-C-Methyl-D-erythritol 4-phosphate. 2-C-Methyl-D-erythritol 4-phosphate + NADP+ <=> 1-Deoxy-D-xylulose 5-phosphate + NADPH + H+ (R05688, EC 1.1.1.267). Catalysed by 1-deoxy-D-xylulose-5-phosphate reductoisomerase: NI17_000810.
(3) 2-C-Methyl-D-erythritol 4-phosphate <=> 4-(Cytidine 5'-diphospho)-2-C-methyl-D-erythritol. Reaction R05633. No gene is listed for this step.
(4) 4-(Cytidine 5'-diphospho)-2-C-methyl-D-erythritol <=> 2-Phospho-4-(cytidine 5'-diphospho)-2-C-methyl-D-erythritol. 4-(Cytidine 5'-diphospho)-2-C-methyl-D-erythritol + ATP <=> 2-Phospho-4-(cytidine 5'-diphospho)-2-C-methyl-D-erythritol + ADP (R05634, EC 2.7.1.148). Catalysed by 4-diphosphocytidyl-2-C-methyl-D-erythritol kinase: NI17_022715.
(5) 2-Phospho-4-(cytidine 5'-diphospho)-2-C-methyl-D-erythritol <=> 2-C-Methyl-D-erythritol 2,4-cyclodiphosphate. 2-Phospho-4-(cytidine 5'-diphospho)-2-C-methyl-D-erythritol <=> 2-C-Methyl-D-erythritol 2,4-cyclodiphosphate + CMP (R05637, EC 4.6.1.12). Catalysed by 2-C-methyl-D-erythritol 2,4-cyclodiphosphate synthase: NI17_018395.
(6) 2-C-Methyl-D-erythritol 2,4-cyclodiphosphate <=> 1-Hydroxy-2-methyl-2-butenyl 4-diphosphate. 2-C-Methyl-D-erythritol 2,4-cyclodiphosphate + 2 Reduced ferredoxin <=> 1-Hydroxy-2-methyl-2-butenyl 4-diphosphate + H2O + 2 Oxidized ferredoxin (R08689, EC 1.17.7.1). Catalysed by (E)-4-hydroxy-3-methylbut-2-enyl-diphosphate synthase: ispG (NI17_000820). Alternatively: 1-Hydroxy-2-methyl-2-butenyl 4-diphosphate + H2O + Oxidized flavodoxin <=> 2-C-Methyl-D-erythritol 2,4-cyclodiphosphate + Reduced flavodoxin (R10859, EC 1.17.7.3). Catalysed by (E)-4-hydroxy-3-methylbut-2-enyl-diphosphate synthase: ispG.
(7) 1-Hydroxy-2-methyl-2-butenyl 4-diphosphate <=> Isopentenyl diphosphate. 1-Hydroxy-2-methyl-2-butenyl 4-diphosphate + 2 Reduced ferredoxin + 2 H+ <=> Isopentenyl diphosphate + 2 Oxidized ferredoxin + H2O (R05884, EC 1.17.7.4). Catalysed by 4-hydroxy-3-methylbut-2-en-1-yl diphosphate reductase: NI17_023070.
(8) Isopentenyl diphosphate <=> Dimethylallyl diphosphate (R01123, EC 5.3.3.2). Catalysed by isopentenyl-diphosphate Delta-isomerase: idi (NI17_019570).

[Reaction sequence 13 (genes listed for only part of it)]
(1) L-Aspartate <=> 4-Phospho-L-aspartate. Reaction R00480 (NI17_020320), as in step 1 of reaction sequence 7.
(2) 4-Phospho-L-aspartate <=> L-Aspartate 4-semialdehyde. Reaction R02291 (NI17_020315), as in step 2 of reaction sequence 7.
(3) L-Aspartate 4-semialdehyde <=> (2S,4S)-4-Hydroxy-2,3,4,5-tetrahydrodipicolinate. L-Aspartate 4-semialdehyde + Pyruvate <=> (2S,4S)-4-Hydroxy-2,3,4,5-tetrahydrodipicolinate + H2O (R10147, EC 4.3.3.7). Catalysed by 4-hydroxy-tetrahydrodipicolinate synthase: dapA (NI17_001050), NI17_003755, NI17_017330.
(4) (2S,4S)-4-Hydroxy-2,3,4,5-tetrahydrodipicolinate <=> 2,3,4,5-Tetrahydrodipicolinate. 2,3,4,5-Tetrahydrodipicolinate + NAD+ + H2O <=> (2S,4S)-4-Hydroxy-2,3,4,5-tetrahydrodipicolinate + NADH + H+ (R04198, EC 1.17.1.8). Catalysed by 4-hydroxy-tetrahydrodipicolinate reductase: NI17_001025. Alternatively: 2,3,4,5-Tetrahydrodipicolinate + NADP+ + H2O <=> (2S,4S)-4-Hydroxy-2,3,4,5-tetrahydrodipicolinate + NADPH + H+ (R04199, EC 1.17.1.8). Catalysed by 4-hydroxy-tetrahydrodipicolinate reductase: NI17_001025.
(5) 2,3,4,5-Tetrahydrodipicolinate <=> LL-2,6-Diaminoheptanedioate. Reaction R07613. No gene is listed for this step.
(6) LL-2,6-Diaminoheptanedioate <=> meso-2,6-Diaminoheptanedioate (R02735, EC 5.1.1.7). Catalysed by diaminopimelate epimerase: NI17_001185.
(7) meso-2,6-Diaminoheptanedioate <=> L-Lysine. meso-2,6-Diaminoheptanedioate <=> L-Lysine + CO2 (R00451, EC 4.1.1.20). Catalysed by diaminopimelate decarboxylase: NI17_009530, lysA (NI17_014995).

[Reaction sequence 14 (genes listed for only part of it)]
(1) Chorismate <=> Isochorismate (R01717, EC 5.4.4.2). Catalysed by isochorismate synthase: NI17_005410, NI17_011450; menaquinone-specific isochorismate synthase: NI17_004805.
(2) Isochorismate <=> 2-Succinyl-5-enolpyruvyl-6-hydroxy-3-cyclohexene-1-carboxylate. Isochorismate + 2-Oxoglutarate <=> 2-Succinyl-5-enolpyruvyl-6-hydroxy-3-cyclohexene-1-carboxylate + CO2 (R08165, EC 2.2.1.9). Catalysed by 2-succinyl-5-enolpyruvyl-6-hydroxy-3-cyclohexene-1-carboxylate synthase: menD (NI17_004795).
(3) 2-Succinyl-5-enolpyruvyl-6-hydroxy-3-cyclohexene-1-carboxylate <=> (1R,6R)-6-Hydroxy-2-succinylcyclohexa-2,4-diene-1-carboxylate. Reaction R08166. No gene is listed for this step.
(4) (1R,6R)-6-Hydroxy-2-succinylcyclohexa-2,4-diene-1-carboxylate <=> 2-Succinylbenzoate. 2-Succinylbenzoate + H2O <=> (1R,6R)-6-Hydroxy-2-succinylcyclohexa-2,4-diene-1-carboxylate (R04031, EC 4.2.1.113). Catalysed by o-succinylbenzoate synthase: NI17_002210, NI17_004790.
(5) 2-Succinylbenzoate <=> 2-Succinylbenzoyl-CoA. ATP + 2-Succinylbenzoate + CoA <=> AMP + Diphosphate + 2-Succinylbenzoyl-CoA (R04030, EC 6.2.1.26). Catalysed by o-succinylbenzoate---CoA ligase: NI17_004780.
(6) 2-Succinylbenzoyl-CoA <=> 1,4-Dihydroxy-2-naphthoyl-CoA. 2-Succinylbenzoyl-CoA <=> 1,4-Dihydroxy-2-naphthoyl-CoA + H2O (R07263, EC 4.1.3.36). Catalysed by naphthoate synthase: menB (NI17_004785).
(7) 1,4-Dihydroxy-2-naphthoyl-CoA <=> 1,4-Dihydroxy-2-naphthoate. Reaction R07262. No gene is listed for this step.
(8) 1,4-Dihydroxy-2-naphthoate + all-trans-Polyprenyl diphosphate <=> Demethylmenaquinol. all-trans-Polyprenyl diphosphate + 1,4-Dihydroxy-2-naphthoate <=> Demethylmenaquinol + Diphosphate + CO2 (R10757, EC 2.5.1.74). Catalysed by 1,4-dihydroxy-2-naphthoate polyprenyltransferase: NI17_001035.
(9) Demethylmenaquinol <=> Menaquinol. Demethylmenaquinol + S-Adenosyl-L-methionine <=> Menaquinol + S-Adenosyl-L-homocysteine (R09736, EC 2.1.1.163). Catalysed by demethylmenaquinone methyltransferase / 2-methoxy-6-polyprenyl-1,4-benzoquinol methylase: NI17_016540.

[Reaction sequence 15 (genes listed for only part of it)]
(1) Phosphoenolpyruvate + D-Erythrose 4-phosphate <=> 2-Dehydro-3-deoxy-D-arabino-heptonate 7-phosphate. Phosphoenolpyruvate + D-Erythrose 4-phosphate + H2O <=> 2-Dehydro-3-deoxy-D-arabino-heptonate 7-phosphate + Orthophosphate (R01826, EC 2.5.1.54). Catalysed by 3-deoxy-7-phosphoheptulonate synthase: NI17_009050, NI17_014625, NI17_019205; 3-deoxy-7-phosphoheptulonate synthase: aroF (NI17_002580).
(2) 2-Dehydro-3-deoxy-D-arabino-heptonate 7-phosphate <=> 3-Dehydroquinate. 2-Dehydro-3-deoxy-D-arabino-heptonate 7-phosphate <=> 3-Dehydroquinate + Orthophosphate (R03083, EC 4.2.3.4). Catalysed by 3-dehydroquinate synthase: NI17_002875.
(3) 3-Dehydroquinate <=> 3-Dehydroshikimate. 3-Dehydroquinate <=> 3-Dehydroshikimate + H2O (R03084, EC 4.2.1.10). Catalysed by 3-dehydroquinate dehydratase II: aroQ (NI17_006225).
(4) 3-Dehydroshikimate <=> Shikimate. Reaction R02413. No gene is listed for this step.
(5) Shikimate <=> Shikimate 3-phosphate. ATP + Shikimate <=> ADP + Shikimate 3-phosphate (R02412, EC 2.7.1.71). Catalysed by shikimate kinase: NI17_002860.
(6) Shikimate 3-phosphate <=> 5-O-(1-Carboxyvinyl)-3-phosphoshikimate. Phosphoenolpyruvate + Shikimate 3-phosphate <=> Orthophosphate + 5-O-(1-Carboxyvinyl)-3-phosphoshikimate (R03460, EC 2.5.1.19). Catalysed by 3-phosphoshikimate 1-carboxyvinyltransferase: aroA (NI17_023505).
(7) 5-O-(1-Carboxyvinyl)-3-phosphoshikimate <=> Chorismate. 5-O-(1-Carboxyvinyl)-3-phosphoshikimate <=> Chorismate + Orthophosphate (R01714, EC 4.2.3.5). Catalysed by chorismate synthase: aroC (NI17_002855).

[Reaction sequence 16 (genes listed for only part of it)]
(1) GTP <=> 2,5-Diamino-6-(5-phospho-D-ribosylamino)pyrimidin-4(3H)-one. GTP + 4 H2O <=> Formate + 2,5-Diamino-6-(5-phospho-D-ribosylamino)pyrimidin-4(3H)-one + 2 Orthophosphate (R00425, EC 3.5.4.25). Catalysed by 3,4-dihydroxy 2-butanone 4-phosphate synthase / GTP cyclohydrolase II: NI17_002805.
(2) 2,5-Diamino-6-(5-phospho-D-ribosylamino)pyrimidin-4(3H)-one <=> 5-Amino-6-(5'-phosphoribosylamino)uracil. Reaction R03459. No gene is listed for this step.
(3) 5-Amino-6-(5'-phosphoribosylamino)uracil <=> 5-Amino-6-(5'-phospho-D-ribitylamino)uracil. Reaction R03458. No gene is listed for this step.
(4) 5-Amino-6-(5'-phospho-D-ribitylamino)uracil <=> 5-Amino-6-(1-D-ribitylamino)uracil. Reaction R07280. No gene is listed for this step.
(5) New starting compound: D-Ribulose 5-phosphate <=> L-3,4-Dihydroxybutan-2-one 4-phosphate. D-Ribulose 5-phosphate <=> L-3,4-Dihydroxybutan-2-one 4-phosphate + Formate (R07281, EC 4.1.99.12). Catalysed by 3,4-dihydroxy 2-butanone 4-phosphate synthase / GTP cyclohydrolase II: NI17_002805.
(6) 5-Amino-6-(1-D-ribitylamino)uracil + L-3,4-Dihydroxybutan-2-one 4-phosphate <=> 6,7-Dimethyl-8-(D-ribityl)lumazine. 5-Amino-6-(1-D-ribitylamino)uracil + L-3,4-Dihydroxybutan-2-one 4-phosphate <=> 6,7-Dimethyl-8-(D-ribityl)lumazine + 2 H2O + Orthophosphate (R04457, EC 2.5.1.78). Catalysed by 6,7-dimethyl-8-ribityllumazine synthase: NI17_002810.
(7) 6,7-Dimethyl-8-(D-ribityl)lumazine <=> Riboflavin. 2 6,7-Dimethyl-8-(D-ribityl)lumazine <=> Riboflavin + 5-Amino-6-(1-D-ribitylamino)uracil (R00066, EC 2.5.1.9). Catalysed by riboflavin synthase: NI17_002795.
(8) Riboflavin <=> FMN. ATP + Riboflavin <=> ADP + FMN (R00549, EC 2.7.1.26). Catalysed by riboflavin kinase / FMN adenylyltransferase: NI17_001005.
(9) FMN <=> FAD. ATP + FMN <=> Diphosphate + FAD (R00161, EC 2.7.7.2). Catalysed by riboflavin kinase / FMN adenylyltransferase: NI17_001005.

[Reaction sequence 17]
(1) Chorismate <=> 2-Amino-2-deoxyisochorismate. 2-Amino-2-deoxyisochorismate + L-Glutamate <=> Chorismate + L-Glutamine (R08956, EC 2.6.1.86). Catalysed by 2-amino-4-deoxychorismate synthase: NI17_009040.
(2) 2-Amino-2-deoxyisochorismate <=> (5S,6S)-6-Amino-5-hydroxycyclohexa-1,3-diene-1-carboxylate. 2-Amino-2-deoxyisochorismate + H2O <=> (5S,6S)-6-Amino-5-hydroxycyclohexa-1,3-diene-1-carboxylate + Pyruvate (R11463, EC 3.3.2.15). Catalysed by trans-2,3-dihydro-3-hydroxyanthranilic acid synthase: NI17_009045.
(3) (5S,6S)-6-Amino-5-hydroxycyclohexa-1,3-diene-1-carboxylate <=> (1R,6S)-6-Amino-5-oxocyclohex-2-ene-1-carboxylate (R09707, EC 5.3.3.17). Catalysed by trans-2,3-dihydro-3-hydroxyanthranilate isomerase: NI17_009030.
(4) (1R,6S)-6-Amino-5-oxocyclohex-2-ene-1-carboxylate <=> (1R,5aS,6R)-4a-Hydroxy-1,4,4a,5,5a,6,9,10a-octahydrophenazine-1,6-dicarboxylate. 2 (1R,6S)-6-Amino-5-oxocyclohex-2-ene-1-carboxylate <=> (1R,5aS,6R)-4a-Hydroxy-1,4,4a,5,5a,6,9,10a-octahydrophenazine-1,6-dicarboxylate + H2O (R11568). Catalysed by phenazine biosynthesis protein: NI17_009055.

Name of this pathway: Biosynthesis of secondary metabolites - Thermobifida halotolerans
KEGG pathway thao01110
Class: Pathway map
